AGORA2 Escherichia coli KTE159: Pyrimidine synthesis
Organism: Escherichia coli KTE159
23 reactions and 17 genes.

- 2 ATP + L-glutamine + H2O + Bicarbonate => 2 ADP + Carbamoyl phosphate + L-glutamate + 2 H+ + phosphate in the cytosol. Carbamoyl-Phosphate Synthase (Glutamine-Hydrolysing) (EC 6.3.5.5), encoded by 1182732.3.4427_4.peg or 1182732.3.4428_1.peg.
- L-aspartate + Carbamoyl phosphate => N-Carbamoyl-L-aspartate + H+ + phosphate in the cytosol. aspartate carbamoyltransferase (EC 2.1.3.2), encoded by 1182732.3.4214_5.peg.
- (S)-dihydroorotate + H2O <=> N-Carbamoyl-L-aspartate + H+ in the cytosol. Dihydroorotase (EC 3.5.2.3), encoded by 1182732.3.1004_6.peg.
- ATP + L-glutamine + H2O + UTP => ADP + CTP + L-glutamate + 2 H+ + phosphate in the cytosol. CTP Synthase (Glutamine) (EC 6.3.4.2), encoded by 1182732.3.2695_19.peg.
- (S)-dihydroorotate + Ubiquinone-8 => Orotate + Ubiquinol-8 in the cytosol. dihydoorotic acid dehydrogenase (quinone8) (EC 1.3.5.2), encoded by 1182732.3.911_7.peg.
- Orotate + 5-Phospho-alpha-D-ribose 1-diphosphate => Orotidine 5-phosphate + Diphosphate in the cytosol. Orotidine-5-phosphate pyrophosphate phosphoribosyltransferase (EC 2.4.2.10), encoded by 1182732.3.3746_13.peg.
- H+ + Orotidine 5-phosphate => CO2 + UMP in the cytosol. Orotidine-5-Phosphate Decarboxylase (EC 4.1.1.23), encoded by 1182732.3.1666_14.peg.
- (S)-dihydroorotate + Menaquinone 8 => Menaquinol 8 + Orotate in the cytosol. dihydroorotic acid (menaquinone-8) (EC 1.3.5.2), encoded by 1182732.3.911_7.peg.
- ATP + Uridine => ADP + H+ + UMP in the cytosol. Uridine Kinase (ATP:Uridine) (EC 2.7.1.213, 2.7.1.48), encoded by A31E_RS12380.
- Cytidine + dCTP => CMP + dCDP + H+ in the cytosol. cytidine kinase (dCTP:Cytidine) (EC 2.7.1.48), encoded by A31E_RS12380.
- Cytidine + dUTP => CMP + dUDP + H+ in the cytosol. cytidine kinase (dUTP:Cytidine) (EC 2.7.1.48), encoded by A31E_RS12380.
- Cytidine + dATP => CMP + dADP + H+ in the cytosol. cytidine kinase (dATP:Cytidine) (EC 2.7.1.48), encoded by A31E_RS12380.
- Cytidine + dGTP => CMP + dGDP + H+ in the cytosol. cytidine kinase (dGTP:Cytidine) (EC 2.7.1.48), encoded by A31E_RS12380.
- Cytidine + dTTP => CMP + dTDP + H+ in the cytosol. cytidine kinase (dTTP:Cytidine) (EC 2.7.1.48), encoded by A31E_RS12380.
- GTP + Uridine => GDP + H+ + UMP in the cytosol. uridine kinase (GTP:Uridine) (EC 2.7.1.48), encoded by A31E_RS12380.
- ITP(3-) + Uridine => H+ + IDP(3-) + UMP in the cytosol. uridine kinase (ITP:Uridine) (EC 2.7.1.48), encoded by A31E_RS12380.
- Uridine + UTP => H+ + UDP + UMP in the cytosol. uridine kinase (UTP:Uridine) (EC 2.7.1.48), encoded by A31E_RS12380.
- dCTP + Uridine => dCDP + H+ + UMP in the cytosol. uridine kinase (dCTP:Uridine) (EC 2.7.1.48), encoded by A31E_RS12380.
- dUTP + Uridine => dUDP + H+ + UMP in the cytosol. uridine kinase (dUTP:Uridine) (EC 2.7.1.48), encoded by A31E_RS12380.
- dATP + Uridine => dADP + H+ + UMP in the cytosol. uridine kinase (dATP:Uridine) (EC 2.7.1.48), encoded by A31E_RS12380.
- dGTP + Uridine => dGDP + H+ + UMP in the cytosol. uridine kinase (dGTP:Uridine) (EC 2.7.1.48), encoded by A31E_RS12380.
- dTTP + Uridine => dTDP + H+ + UMP in the cytosol. uridine kinase (dTTP:Uridine) (EC 2.7.1.48), encoded by A31E_RS12380.
- alpha-D-Ribose 5-phosphate + uracil <=> H2O + Pseudouridine 5-phosphate in the cytosol. yUMP synthetase (EC 4.2.1.70), encoded by (A31E_RS10910 and A31E_RS07275) or (A31E_RS11580 and A31E_RS00760 and A31E_RS09905 and A31E_RS13985 and A31E_RS17050 and A31E_RS16810).

Genes: 1182732.3.4214_5.peg, 1182732.3.4427_4.peg, 1182732.3.4428_1.peg, 1182732.3.2695_19.peg, 1182732.3.911_7.peg, 1182732.3.1004_6.peg, 1182732.3.1666_14.peg, 1182732.3.3746_13.peg, A31E_RS12380, A31E_RS10910, A31E_RS07275, A31E_RS11580, A31E_RS00760, A31E_RS09905, A31E_RS13985, A31E_RS17050, A31E_RS16810